Glycine, serine and threonine metabolism - Bifidobacterium breve DSM 20213 = JCM 1192
KEGG pathway bbrd00260
Organism: Bifidobacterium breve DSM 20213 = JCM 1192 (Prokaryotes > Bacteria > Actinomycetota > Bifidobacterium)
Projected from a reference pathway through KEGG orthologs, so not all of it need apply to this organism.
Class: Metabolism > Amino acid metabolism

Serine is derived from 3-phospho-D-glycerate, an intermediate of glycolysis, and glycine is derived from serine. Threonine is an essential amino acid, which animals cannot synthesize. In bacteria and plants, threonine is derived from aspartate.

## Threonine biosynthesis, aspartate => homoserine => threonine (module M00018, complete in this genome)
Step 1: L-Aspartate => 4-Phospho-L-aspartate. ATP + L-Aspartate <=> ADP + 4-Phospho-L-aspartate (R00480, EC 2.7.2.4). Catalysed by aspartate kinase: BBBR_0132.
Step 2: 4-Phospho-L-aspartate => L-Aspartate 4-semialdehyde. L-Aspartate 4-semialdehyde + Orthophosphate + NADP+ <=> 4-Phospho-L-aspartate + NADPH + H+ (R02291, EC 1.2.1.11). Catalysed by aspartate-semialdehyde dehydrogenase: BBBR_0134.
Step 3: L-Aspartate 4-semialdehyde <=> L-Homoserine. L-Homoserine + NAD+ <=> L-Aspartate 4-semialdehyde + NADH + H+ (R01773, EC 1.1.1.3). Catalysed by homoserine dehydrogenase: BBBR_1753. Alternatively: L-Homoserine + NADP+ <=> L-Aspartate 4-semialdehyde + NADPH + H+ (R01775, EC 1.1.1.3). Catalysed by homoserine dehydrogenase: BBBR_1753.
Step 4: L-Homoserine => O-Phospho-L-homoserine. ATP + L-Homoserine <=> ADP + O-Phospho-L-homoserine (R01771, EC 2.7.1.39). Catalysed by homoserine kinase: BBBR_1752.
Step 5: O-Phospho-L-homoserine => L-Threonine. O-Phospho-L-homoserine + H2O <=> L-Threonine + Orthophosphate (R01466, EC 4.2.3.1). Catalysed by threonine synthase: BBBR_0664.

## Serine biosynthesis, glycerate-3P => serine (module M00020, complete in this genome)
Step 1: 3-Phospho-D-glycerate <=> 3-Phosphonooxypyruvate. 3-Phospho-D-glycerate + NAD+ <=> 3-Phosphonooxypyruvate + NADH + H+ (R01513, EC 1.1.1.95). Catalysed by D-3-phosphoglycerate dehydrogenase / 2-oxoglutarate reductase: BBBR_1329.
Step 2: 3-Phosphonooxypyruvate <=> O-Phospho-L-serine. O-Phospho-L-serine + 2-Oxoglutarate <=> 3-Phosphonooxypyruvate + L-Glutamate (R04173, EC 2.6.1.52). Catalysed by phosphoserine aminotransferase: BBBR_1569.
Step 3: O-Phospho-L-serine => L-Serine. O-Phospho-L-serine + H2O <=> L-Serine + Orthophosphate (R00582, EC 3.1.3.3). Catalysed by phosphoserine phosphatase: BBBR_1449.

## Further reactions
  L-Serine => Pyruvate. L-Serine <=> Pyruvate + Ammonia (R00220, EC 4.3.1.17, 4.3.1.19). Catalysed by L-serine dehydratase: BBBR_0680; threonine dehydratase: BBBR_1862.
  L-Serine + L-Homocysteine => L-Cystathionine. L-Serine + L-Homocysteine <=> L-Cystathionine + H2O (R01290, EC 4.2.1.22). Catalysed by cystathionine beta-synthase: BBBR_0462.
  Dihydrolipoylprotein => Lipoylprotein. Dihydrolipoylprotein + NAD+ <=> Lipoylprotein + NADH + H+ (R03815, EC 1.8.1.4). Catalysed by dihydrolipoyl dehydrogenase: BBBR_0620.
  L-Threonine <=> Glycine. L-Threonine <=> Glycine + Acetaldehyde (R00751, EC 4.1.2.48). Catalysed by threonine aldolase: BBBR_0531.
  Glycine <=> L-Allothreonine. L-Allothreonine <=> Glycine + Acetaldehyde (R06171, EC 4.1.2.48). Catalysed by threonine aldolase: BBBR_0531.
  L-Threonine => 2-Oxobutanoate. L-Threonine <=> 2-Oxobutanoate + Ammonia (R00996, EC 4.3.1.19). Catalysed by threonine dehydratase: BBBR_1862.
  L-Serine => L-Cysteine. L-Serine + Hydrogen sulfide <=> L-Cysteine + H2O (R00891, EC 4.2.1.22). Catalysed by cystathionine beta-synthase: BBBR_0462.
  L-Serine => L-Tryptophan. L-Serine + Indoleglycerol phosphate <=> L-Tryptophan + D-Glyceraldehyde 3-phosphate + H2O (R02722, EC 4.2.1.20). Catalysed by tryptophan synthase alpha chain: BBBR_0993; tryptophan synthase beta chain: BBBR_0994.
  D-Glycerate => 2-Phospho-D-glycerate. D-Glycerate + ATP <=> 2-Phospho-D-glycerate + ADP (R08572, EC 2.7.1.165). Catalysed by glycerate 2-kinase: BBBR_1226.
  2-Phospho-D-glycerate <=> 3-Phospho-D-glycerate (R01518, EC 5.4.2.11). Catalysed by 2,3-bisphosphoglycerate-dependent phosphoglycerate mutase: BBBR_1088, BBBR_1573.

## Other genes on the map
  BBBR_0404: glycine cleavage system H protein [K02437]

## Modules complete in this genome
  Serine biosynthesis, glycerate-3P => serine (M00020)
  Threonine biosynthesis, aspartate => homoserine => threonine (M00018)
